Aromatic Compounds Degradation, B Ketoadipate pathway in Thermus scotoductus SA 01
Subsystem of EMBL GEMs Thermus scotoductus SA 01, a genome-scale metabolic model of Thermus scotoductus SA 01. It holds 5 reactions and 4 genes.
The model file names no subsystems; reactions are grouped by the subsystem or pathway that their identifiers have in BiGG, VMH, KEGG or MetaCyc, so a group may be only a fragment of its pathway.

reaction | equation | compartment | EC | gene rule | PMID
4HBHYOX: 4 hydroxybenzoate NADPHoxygen oxidoreductase  3 hydroxylating | 4-Hydroxybenzoate + H+ + NADPH + O2 -> H2O + NADP+ + 3,4-Dihydroxybenzoate | cytosol | 1.14.13.33 | WP_015717042.1 | -
PCADYOX: Protocatechuate 3 4 dioxygenase | O2 + 3,4-Dihydroxybenzoate -> 2 H+ + Cis,cis-Butadiene-1,2,4-tricarboxylate | cytosol | 1.13.11.3 | - | -
MUCCY_kt: MUCCY kt | H+ + Cis,cis-Butadiene-1,2,4-tricarboxylate -> 4-Carboxymuconolactone | cytosol | 5.5.1.2 | - | -
4CMLCL_kt: 4CMLCL kt | H+ + 4-Carboxymuconolactone -> CO2 + 5-Oxo-4,5-dihydrofuran-2-acetate | cytosol | 4.1.1.44 | WP_015718039.1 | -
OXOAEL: 3-oxoadipate enol-lactone hydrolase | H2O + 5-Oxo-4,5-dihydrofuran-2-acetate -> H+ + 3-Oxoadipate | cytosol | 3.1.1.24 | WP_015716290.1 or WP_015716811.1 | -

Genes: WP_015718039.1, WP_015717042.1, WP_015716290.1, WP_015716811.1